Cardiolipin Biosynthesis CL(i-12:0/i-19:0/i-17:0/a-17:0)[rac] (SMP0471038)

Organism: Homo sapiens
Category: Metabolite Pathway / Metabolic

Description:
Cardiolipin (CL) is an important component of the inner mitochondrial membrane where it constitutes about 20% of the total lipid composition. It is essential for the optimal function of numerous enzymes that are involved in mitochondrial energy metabolism (Wikipedia). Cardiolipin biosynthesis occurs mainly in the mitochondria, but there also exists an alternative synthesis route for CDP-diacylglycerol that takes place in the endoplasmic reticulum. This second route may supplement this pathway. All membrane-localized enzymes are coloured dark green in the image. First, dihydroxyacetone phosphate (or glycerone phosphate) from glycolysis is used by the cytosolic enzyme glycerol-3-phosphate dehydrogenase [NAD(+)] to synthesize sn-glycerol 3-phosphate. Second, the mitochondrial outer membrane enzyme glycerol-3-phosphate acyltransferase esterifies an acyl-group to the sn-1 position of sn-glycerol 3-phosphate to form 1-acyl-sn-glycerol 3-phosphate (lysophosphatidic acid or LPA). Third, the enzyme 1-acyl-sn-glycerol-3-phosphate acyltransferase converts LPA into phosphatidic acid (PA or 1,2-diacyl-sn-glycerol 3-phosphate) by esterifying an acyl-group to the sn-2 position of the glycerol backbone. PA is then transferred to the inner mitochondrial membrane to continue cardiolipin synthesis. Fourth, magnesium-dependent phosphatidate cytidylyltransferase catalyzes the conversion of PA into CDP-diacylglycerol. Fifth, CDP-diacylglycerol--glycerol-3-phosphate 3-phosphatidyltransferase synthesizes phosphatidylglycerophosphate (PGP). Sixth, phosphatidylglycerophosphatase and protein-tyrosine phosphatase dephosphorylates PGP to form phosphatidylglycerol (PG). Last, cardiolipin synthase catalyzes the synthesis of cardiolipin by transferring a phosphatidyl group from a second CDP-diacylglycerol to PG. It requires a divalent metal cation cofactor.

References:
PMID 16678169, PMID 21173190, PMID 22409430, PMID 16460752, PMID 24549054, PMID 7772607, PMID 14702039, PMID 17974005